E. coli iJR904 (bioasp/meneco-pp): Methionine Metabolism
Organism: an organism or community that the file does not name
11 reactions.
The model file names no subsystems; reactions are grouped by the subsystem or pathway that their identifiers have in BiGG, VMH, KEGG or MetaCyc, so a group may be only a fragment of its pathway.

1. Homoserine O-succinyltransferase (HSST), EC 2.3.1.46
   hom-L + Succinyl-CoA -> O-Succinyl-L-homoserine + CoA  (cytosol)

2. O-succinylhomoserine lyase (L-cysteine) (SHSL1), EC 2.5.1.48
   cys-L + O-Succinyl-L-homoserine -> Succinate + H+ + cyst-L  (cytosol)

3. Cystathionine b-lyase (CYSTL), EC 4.4.1.8
   cyst-L + H2O -> Pyruvate + hcys-L + Ammonium  (cytosol)

4. Homocysteine S-methyltransferase (HCYSMT), EC 2.1.1, 2.1.1.10
   S-Adenosyl-L-methionine + hcys-L -> H+ + met-L + S-Adenosyl-L-homocysteine  (cytosol)

5. S-adenosylhomocysteine nucleosidase (AHCYSNS), EC 3.2.2.9
   S-Adenosyl-L-homocysteine + H2O -> S-Ribosyl-L-homocysteine + Adenine  (cytosol)

6. S-ribosylhomocysteine cleavage enzyme (RHCCE), EC 4.4.1.21
   S-Ribosyl-L-homocysteine -> 4,5-dihydroxy-2,3-pentanedione + hcys-L  (cytosol)

7. Homocysteine Methyltransferase (HCYSMT2), EC 2.1.1.10
   hcys-L + S-Methyl-L-methionine -> H+ + 2 met-L  (cytosol)

8. Methionine adenosyltransferase (METAT), EC 2.5.1.6
   ATP C10H12N5O13P3 + H2O + met-L -> Diphosphate + Phosphate + S-Adenosyl-L-methionine  (cytosol)

9. Methionine oxidation (spontaneous) (METOX1s)
   Hydrogen peroxide + met-L -> metsox-S-L + H2O  (cytosol)

10. L-methionine-S-oxide reductase (METSOXR1), EC 1.8.4.13, 1.8.4.14
   metsox-S-L + Reduced thioredoxin -> H2O + Oxidized thioredoxin + met-L  (cytosol)

11. Methionine oxidation 2 (spontaneous) (METOX2s)
   Hydrogen peroxide + met-L -> metsox-R-L + H2O  (cytosol)